Aminosugar metabolism in an organism or community that the file does not name
Subsystem of Aliivibrio_sp_A10_bc56_testmultiplegenomes (TheMEMOLab/SalmonMicrobialGenomeAtlas_SMGA), a genome-scale metabolic model of an organism or community that the file does not name. It holds 16 reactions and 25 genes.

1. N-acetylgalactosamine-6-phosphate amidohydrolase
   N-Acetyl-D-galactosamine 6-phosphate + H2O -> Acetate + D-galactosamine-6-phosphate  (cytosol)
   Genes: Aliivibrio_sp._A10_bc56__testmultiplegenomes.RAST.CDS.1728 or Aliivibrio_sp._A10_bc56__testmultiplegenomes.RAST.CDS.1884

2. Hexosaminidase, EC 3.2.1.52
   N,N-diacetylchitobiose + H2O <-> 2 N-acetyl-D-glucosamine  (cytosol)
   Genes: Aliivibrio_sp._A10_bc56__testmultiplegenomes.RAST.CDS.3277 or Aliivibrio_sp._A10_bc56__testmultiplegenomes.RAST.CDS.3877 or Aliivibrio_sp._A10_bc56__testmultiplegenomes.RAST.CDS.3110 or Aliivibrio_sp._A10_bc56__testmultiplegenomes.RAST.CDS.3278 or Aliivibrio_sp._A10_bc56__testmultiplegenomes.RAST.CDS.1504

3. N-Acetylglucosamine Kinase, EC 2.7.1.59
   N-acetyl-D-glucosamine + ATP -> N-acetyl-D-glucosamine 6-phosphate(2-) + ADP + H+  (cytosol)
   Genes: Aliivibrio_sp._A10_bc56__testmultiplegenomes.RAST.CDS.2561

4. N-Acetylglucosamine-6-Phosphate Deacetylase, EC 3.5.1.25
   N-acetyl-D-glucosamine 6-phosphate(2-) + H2O -> Acetate + D-Glucosamine 6-phosphate  (cytosol)
   Genes: Aliivibrio_sp._A10_bc56__testmultiplegenomes.RAST.CDS.1728 or Aliivibrio_sp._A10_bc56__testmultiplegenomes.RAST.CDS.1884

5. Glucosamine-6-Phosphate Deaminase, EC 3.5.99.6
   D-Glucosamine 6-phosphate + H2O -> D-Fructose 6-phosphate + Ammonium  (cytosol)
   Genes: Aliivibrio_sp._A10_bc56__testmultiplegenomes.RAST.CDS.852

6. Glutamine-Fructose-6-Phosphate Transaminase, EC 2.6.1.16
   D-Fructose 6-phosphate + L-glutamine -> D-Glucosamine 6-phosphate + L-glutamate  (cytosol)
   Genes: Aliivibrio_sp._A10_bc56__testmultiplegenomes.RAST.CDS.862

7. N-acetylmannosamine 6-phosphate epimerase, EC 5.1.3.9
   N-acetyl-D-mannosamine 6-phosphate(2-) <-> N-acetyl-D-glucosamine 6-phosphate(2-)  (cytosol)
   Genes: Aliivibrio_sp._A10_bc56__testmultiplegenomes.RAST.CDS.1729

8. UDP-N-Acetylglucosamine Diphosphorylase, EC 2.7.7.23
   N-Acetyl-D-glucosamine 1-phosphate + H+ + UTP -> Diphosphate + UDP-N-acetyl-alpha-D-glucosamine(2-)  (cytosol)
   Genes: Aliivibrio_sp._A10_bc56__testmultiplegenomes.RAST.CDS.1059 and Aliivibrio_sp._A10_bc56__testmultiplegenomes.RAST.CDS.1059

9. UDP-N-acetylglucosamine 2-epimerase, EC 5.1.3.14
   UDP-N-acetyl-alpha-D-glucosamine(2-) <-> UDP-N-acetyl-D-mannosamine  (cytosol)
   Genes: Aliivibrio_sp._A10_bc56__testmultiplegenomes.RAST.CDS.1215 or Aliivibrio_sp._A10_bc56__testmultiplegenomes.RAST.CDS.1237

10. UDP-N-acetyl-D-mannosamine oxidoreductase, EC 1.1.1.336
   H2O + 2 NAD+ + UDP-N-acetyl-D-mannosamine -> 3 H+ + 2 NADH + UDP-N-acetyl-D-mannosaminouronate  (cytosol)
   Genes: Aliivibrio_sp._A10_bc56__testmultiplegenomes.RAST.CDS.1216 or Aliivibrio_sp._A10_bc56__testmultiplegenomes.RAST.CDS.1238

11. UDP-N-acetyl-D-glucosamine 2-epimerase (Hydrolysis), EC 3.2.1.183, 5.1.3.14, 5.1.3.7
   H2O + UDP-N-acetyl-alpha-D-glucosamine(2-) <-> N-acetyl-D-mannosamine + H+ + UDP  (cytosol)
   Genes: Aliivibrio_sp._A10_bc56__testmultiplegenomes.RAST.CDS.1237 or Aliivibrio_sp._A10_bc56__testmultiplegenomes.RAST.CDS.1215

12. N-acetylneuraminate synthase
   N-acetyl-D-mannosamine + H2O + Phosphoenolpyruvate -> N-acetylneuraminate + phosphate  (cytosol)
   Genes: Aliivibrio_sp._A10_bc56__testmultiplegenomes.RAST.CDS.1220 or Aliivibrio_sp._A10_bc56__testmultiplegenomes.RAST.CDS.1221

13. N-Acetylneuraminate lyase, EC 4.1.3.3
   N-acetylneuraminate -> N-acetyl-D-mannosamine + Pyruvate  (cytosol)
   Genes: Aliivibrio_sp._A10_bc56__testmultiplegenomes.RAST.CDS.1726

14. N-Acetyl-D-Mannosamine Kinase, EC 2.7.1.60
   N-acetyl-D-mannosamine + ATP -> N-acetyl-D-mannosamine 6-phosphate(2-) + ADP + H+  (cytosol)
   Genes: Aliivibrio_sp._A10_bc56__testmultiplegenomes.RAST.CDS.1730

15. UDP-N-acetylglucosamine acyltransferase, EC 2.3.1.129
   (R)-3-Hydroxytetradecanoyl-[acyl-carrier protein] + UDP-N-acetyl-alpha-D-glucosamine(2-) <-> acyl carrier protein + UDP-3-O-(3-hydroxytetradecanoyl)-N-acetylglucosamine  (cytosol)
   Genes: Aliivibrio_sp._A10_bc56__testmultiplegenomes.RAST.CDS.454 or (Aliivibrio_sp._A10_bc56__testmultiplegenomes.RAST.CDS.1924 or Aliivibrio_sp._A10_bc56__testmultiplegenomes.RAST.CDS.1925 or Aliivibrio_sp._A10_bc56__testmultiplegenomes.RAST.CDS.228)

16. UDP-N-acetylglucosamine 1-carboxyvinyltransferase (EC 2.5.1.7)
   Phosphoenolpyruvate + UDP-N-acetyl-alpha-D-glucosamine(2-) <-> phosphate + UDP-N-acetyl-3-O-(1-carboxyvinyl)-D-glucosamine  (cytosol)
   Genes: Aliivibrio_sp._A10_bc56__testmultiplegenomes.RAST.CDS.657

Genes: Aliivibrio_sp._A10_bc56__testmultiplegenomes.RAST.CDS.2561, Aliivibrio_sp._A10_bc56__testmultiplegenomes.RAST.CDS.1220, Aliivibrio_sp._A10_bc56__testmultiplegenomes.RAST.CDS.1221, Aliivibrio_sp._A10_bc56__testmultiplegenomes.RAST.CDS.1726, Aliivibrio_sp._A10_bc56__testmultiplegenomes.RAST.CDS.1728, Aliivibrio_sp._A10_bc56__testmultiplegenomes.RAST.CDS.1884, Aliivibrio_sp._A10_bc56__testmultiplegenomes.RAST.CDS.3277, Aliivibrio_sp._A10_bc56__testmultiplegenomes.RAST.CDS.3877, Aliivibrio_sp._A10_bc56__testmultiplegenomes.RAST.CDS.3110, Aliivibrio_sp._A10_bc56__testmultiplegenomes.RAST.CDS.3278, Aliivibrio_sp._A10_bc56__testmultiplegenomes.RAST.CDS.1504, Aliivibrio_sp._A10_bc56__testmultiplegenomes.RAST.CDS.1729, Aliivibrio_sp._A10_bc56__testmultiplegenomes.RAST.CDS.1730, Aliivibrio_sp._A10_bc56__testmultiplegenomes.RAST.CDS.852, Aliivibrio_sp._A10_bc56__testmultiplegenomes.RAST.CDS.862, Aliivibrio_sp._A10_bc56__testmultiplegenomes.RAST.CDS.1216, Aliivibrio_sp._A10_bc56__testmultiplegenomes.RAST.CDS.1238, Aliivibrio_sp._A10_bc56__testmultiplegenomes.RAST.CDS.1215, Aliivibrio_sp._A10_bc56__testmultiplegenomes.RAST.CDS.1237, Aliivibrio_sp._A10_bc56__testmultiplegenomes.RAST.CDS.454, Aliivibrio_sp._A10_bc56__testmultiplegenomes.RAST.CDS.1924, Aliivibrio_sp._A10_bc56__testmultiplegenomes.RAST.CDS.1925, Aliivibrio_sp._A10_bc56__testmultiplegenomes.RAST.CDS.228, Aliivibrio_sp._A10_bc56__testmultiplegenomes.RAST.CDS.657, Aliivibrio_sp._A10_bc56__testmultiplegenomes.RAST.CDS.1059